# Carbon fixation pathways in prokaryotes - Streptomyces sp. RLB1-33
KEGG pathway strl00720
Organism: Streptomyces sp. RLB1-33 (Prokaryotes > Bacteria > Actinomycetota > Streptomyces)
Projected from a reference pathway through KEGG orthologs, so not all of it need apply to this organism.
Class: Metabolism > Energy metabolism

Carbon fixation is an important pathway for autotrophs living in various environments. Plants and cyanobacteria fix CO2 as organic compounds using solar energy mainly by the reductive pentose phosphate cycle (also called Calvin cycle, Calvin-Benson cycle, or Calvin-Benson-Bassham cycle). There are, at least, five additional carbon fixation pathways known to exist in autotrophic bacteria and archaea, which differ in reducing compounds, energy source, and oxygen sensitivity of enzymes. (i) The reductive citric acid cycle (Arnon-Buchanan cycle) is found in microaerophiles and anaerobes, such as green sulfur bacteria. In one complete turn of this cycle, four molecules of CO2 are fixed by the enzymes that are sensitive to oxygen, resulting in the production of one molecule of oxaloacetate, which is itself an intermediate of the cycle. (ii) The reductive acetyl-CoA pathway (Wood-Ljungdahl pathway) is found in strictly anaerobic bacteria and archaea (Proteobacteria, Planctomycetes, Spirochaetes, and Euryarchaeota), some of which are methane-forming. A bifunctional enzyme, carbon monoxide dehydrogenase/acetyl-CoA synthase, catalyzes the reactions from CO2 to CO and from CO2 to a methyl group, and then to generate acetyl-CoA. (iii) The 3-hydroxypropionate bicycle is found in some green non-sulphur bacteria of the family Chloroflexaceae. In one complete turn of this bicycle, three molecules of bicarbonate are converted into one molecule of pyruvate. In addition, this bicycle provides the secondary benefit of useful intermediates for biosynthesis: acetyl-CoA, glyoxylate, and succinyl-CoA. (iv) The hydroxypropionate-hydroxybutyrate cycle is found in aerobic Crenarchaeota, Acidianus, Metallosphaera, and Sulfolobales. Some of the intermediates and the carboxylation reactions are the same as in the 3-hydroxypropionate bicycle. One complete turn of this cycle generates two molecules of acetyl-CoA, one of which is reutilized in the the cycle and the other is removed for cell material biosynthesis. (v) The dicarboxylate-hydroxybutyrate cycle was named after its intermediates: succinate (a kind of dicarboxylate) and hydroxybutyrate. This cycle has been found only in Ignicoccus hospitals, a strictly anaerobic hyperthermophilic archaea. Recent genome study suggests that this cycle may exist in Desulfurococcales (to which Ignicoccus belongs) and Thermoproteales (a taxon close to the origin of archaea). The first half of the cycle, from acetyl-CoA to succinate-CoA, corresponds to the reductive citric acid cycle and the latter half of the cycle, from succinate-CoA to two molecules of acetyl-CoA, corresponds to the hydroxypropionate-hydroxybutyrate cycle.

## Phosphate acetyltransferase-acetate kinase pathway, acetyl-CoA => acetate (module M00579, complete in this genome)
1) Acetyl-CoA <=> Acetyl phosphate. Acetyl-CoA + Orthophosphate <=> CoA + Acetyl phosphate (R00230, EC 2.3.1.8). Catalysed by phosphate acetyltransferase: pta (HEP84_34565).
2) Acetyl phosphate <=> Acetate. ATP + Acetate <=> ADP + Acetyl phosphate (R00315, EC 2.7.2.1). Catalysed by acetate kinase: HEP84_34560.

## Reductive citrate cycle (Arnon-Buchanan cycle) (module M00173, partly present)
1) Acetyl-CoA => Pyruvate. 2 Reduced ferredoxin + Acetyl-CoA + CO2 + 2 H+ <=> 2 Oxidized ferredoxin + Pyruvate + CoA (R01196, EC 1.2.7.11). Catalysed by 2-oxoglutarate/2-oxoacid ferredoxin oxidoreductase subunit alpha: HEP84_30105; 2-oxoglutarate/2-oxoacid ferredoxin oxidoreductase subunit beta: HEP84_30100.
2) Pyruvate => Phosphoenolpyruvate. ATP + Pyruvate + Orthophosphate <=> AMP + Phosphoenolpyruvate + Diphosphate (R00206, EC 2.7.9.1). Catalysed by pyruvate, orthophosphate dikinase: ppdK (HEP84_18795), ppdK (HEP84_48740).
3) Phosphoenolpyruvate => Oxaloacetate. Orthophosphate + Oxaloacetate <=> H2O + Phosphoenolpyruvate + CO2 (R00345, EC 4.1.1.31). Catalysed by phosphoenolpyruvate carboxylase: ppc (HEP84_22600).
- Alternative to steps 2-3: Pyruvate => Oxaloacetate. ATP + Pyruvate + HCO3- <=> ADP + Orthophosphate + Oxaloacetate (R00344, EC 6.4.1.1). Catalysed by pyruvate carboxylase: HEP84_48990.
4) Oxaloacetate => (S)-Malate. (S)-Malate + NAD+ <=> Oxaloacetate + NADH + H+ (R00342, EC 1.1.1.37). Catalysed by malate dehydrogenase: HEP84_31250.
5) (S)-Malate <=> Fumarate. (S)-Malate <=> Fumarate + H2O (R01082, EC 4.2.1.2). Catalysed by fumarate hydratase, class I: HEP84_32710; fumarate hydratase, class II: fumC (HEP84_00545), HEP84_32695.
6) Fumarate <=> Succinate. Quinone + Succinate <=> Hydroquinone + Fumarate (R02164, EC 1.3.5.1). Catalysed by succinate dehydrogenase flavoprotein subunit: sdhA (HEP84_31530), HEP84_32905, HEP84_44860; succinate dehydrogenase iron-sulfur subunit: HEP84_31525, HEP84_32900, HEP84_44865; succinate dehydrogenase cytochrome b subunit: sdhC (HEP84_31540), HEP84_44855; succinate dehydrogenase membrane anchor subunit: HEP84_31535.
7) Succinate => Succinyl-CoA. ATP + Succinate + CoA <=> ADP + Orthophosphate + Succinyl-CoA (R00405, EC 6.2.1.5). Catalysed by succinyl-CoA synthetase alpha subunit: sucD (HEP84_31185), sucD (HEP84_41565); succinyl-CoA synthetase beta subunit: sucC (HEP84_31180), sucC (HEP84_41560).
8) Succinyl-CoA => 2-Oxoglutarate. 2 Reduced ferredoxin + Succinyl-CoA + CO2 + 2 H+ <=> 2 Oxidized ferredoxin + 2-Oxoglutarate + CoA (R01197, EC 1.2.7.11, 1.2.7.3). Catalysed by 2-oxoglutarate/2-oxoacid ferredoxin oxidoreductase subunit alpha: HEP84_30105; 2-oxoglutarate/2-oxoacid ferredoxin oxidoreductase subunit beta: HEP84_30100.
9) 2-Oxoglutarate => Isocitrate. Isocitrate + NADP+ <=> 2-Oxoglutarate + CO2 + NADPH + H+ (R00267, EC 1.1.1.42). Catalysed by isocitrate dehydrogenase: HEP84_44280.
10) Isocitrate => cis-Aconitate. Isocitrate <=> cis-Aconitate + H2O (R01900, EC 4.2.1.3). Catalysed by aconitate hydratase A / 2-methylisocitrate dehydratase: acnA (HEP84_37915).
11) cis-Aconitate => Citrate. Citrate <=> cis-Aconitate + H2O (R01325, EC 4.2.1.3). Catalysed by aconitate hydratase A / 2-methylisocitrate dehydratase: acnA.
12) Citrate => (3S)-Citryl-CoA. Reaction R01322. No gene is listed for this step.
13) (3S)-Citryl-CoA => Oxaloacetate + Acetyl-CoA. Reaction R00354. No gene is listed for this step.

## Further reactions
- (S)-Methylmalonyl-CoA => (R)-Methylmalonyl-CoA. (R)-Methylmalonyl-CoA <=> (S)-Methylmalonyl-CoA (R02765, EC 5.1.99.1). Catalysed by methylmalonyl-CoA/ethylmalonyl-CoA epimerase: mce (HEP84_34435).
- (R)-Methylmalonyl-CoA <=> Succinyl-CoA (R00833, EC 5.4.99.2). Catalysed by methylmalonyl-CoA mutase: scpA (HEP84_02895); methylmalonyl-CoA mutase, N-terminal domain: HEP84_04065, HEP84_31615; methylmalonyl-CoA mutase, C-terminal domain: HEP84_04060.
- 3-Methylfumaryl-CoA => (3S)-Citramalyl-CoA. 3-Methylfumaryl-CoA + H2O <=> (3S)-Citramalyl-CoA (R09282, EC 4.2.1.153). Catalysed by 3-methylfumaryl-CoA hydratase: HEP84_42215.
- Acetoacetyl-CoA => Acetyl-CoA. 2 Acetyl-CoA <=> CoA + Acetoacetyl-CoA (R00238, EC 2.3.1.9). Catalysed by acetyl-CoA C-acetyltransferase: HEP84_04030, HEP84_07380, HEP84_22305, HEP84_29810, HEP84_34440, HEP84_43555.
- 10-Formyltetrahydrofolate => 5,10-Methenyltetrahydrofolate. 5,10-Methenyltetrahydrofolate + H2O <=> 10-Formyltetrahydrofolate + H+ (R01655, EC 3.5.4.9). Catalysed by methylenetetrahydrofolate dehydrogenase (NADP+) / methenyltetrahydrofolate cyclohydrolase: HEP84_10360, HEP84_31230, HEP84_46645.
- 5,10-Methenyltetrahydrofolate => 5,10-Methylenetetrahydrofolate. 5,10-Methylenetetrahydrofolate + NADP+ <=> 5,10-Methenyltetrahydrofolate + NADPH (R01220, EC 1.5.1.5). Catalysed by methylenetetrahydrofolate dehydrogenase (NADP+) / methenyltetrahydrofolate cyclohydrolase: HEP84_10360, HEP84_31230, HEP84_46645.
- 5,10-Methylenetetrahydrofolate => 5-Methyltetrahydrofolate. 5-Methyltetrahydrofolate + NAD+ <=> 5,10-Methylenetetrahydrofolate + NADH + H+ (R07168, EC 1.5.1.54). Catalysed by methylenetetrahydrofolate reductase (NADH): HEP84_03095, HEP84_10395, metF (HEP84_16490).
- Acetate => Acetyl-CoA. ATP + Acetate + CoA <=> AMP + Diphosphate + Acetyl-CoA (R00235, EC 6.2.1.1). Catalysed by acetyl-CoA synthetase: acs (HEP84_28620), HEP84_39665, HEP84_42990.

## Modules complete in this genome
- Phosphate acetyltransferase-acetate kinase pathway, acetyl-CoA => acetate (M00579)
